# Polyketide sugar unit biosynthesis - Colwellia sp. Arc7-635
KEGG pathway cov00523
Organism: Colwellia sp. Arc7-635 (Prokaryotes > Bacteria > other Gammaproteobacteria > Colwellia)
Genes are placed on KEGG's reference pathway by orthology. The organism may not use every step.
Class: Metabolism > Metabolism of terpenoids and polyketides

dTDP-L-Rha biosynthesis, Glc-1P => dTDP-L-Rha (module M00793, complete in this genome)
Step 1: D-Glucose 1-phosphate => dTDP-glucose. dTTP + D-Glucose 1-phosphate <=> Diphosphate + dTDP-glucose (R02328, EC 2.7.7.24). Catalysed by glucose-1-phosphate thymidylyltransferase: rfbA (EKO29_16480).
Step 2: dTDP-glucose => dTDP-4-oxo-6-deoxy-D-glucose. dTDP-glucose <=> dTDP-4-oxo-6-deoxy-D-glucose + H2O (R06513, EC 4.2.1.46). Catalysed by dTDP-glucose 4,6-dehydratase: rfbB (EKO29_16465).
Step 3: dTDP-4-oxo-6-deoxy-D-glucose <=> dTDP-4-dehydro-beta-L-rhamnose (R06514, EC 5.1.3.13). Catalysed by dTDP-4-dehydrorhamnose 3,5-epimerase: rfbC (EKO29_16475).
Step 4: dTDP-4-dehydro-beta-L-rhamnose => dTDP-L-rhamnose. dTDP-L-rhamnose + NADP+ <=> dTDP-4-dehydro-beta-L-rhamnose + NADPH + H+ (R02777, EC 1.1.1.133). Catalysed by dTDP-4-dehydrorhamnose reductase: rfbD (EKO29_16470).

Modules complete in this genome
- dTDP-L-Rha biosynthesis, Glc-1P => dTDP-L-Rha (M00793)
